bin_15_metaspades (gzampieri/coco_paper): genome-scale metabolic model of an organism or community that the file does not name
File bin_15_metaspades.xml in the GitHub repository gzampieri/coco_paper.
Description: This model was built with CarveMe version 1.4.1

The model has 1322 reactions, 991 metabolites and 418 genes. Metabolites by compartment: cytosol 688, periplasm 174, extracellular space 129.
The model file names no subsystems; reactions are grouped by the subsystem or pathway that their identifiers have in BiGG, VMH, KEGG or MetaCyc, so a group may be only a fragment of its pathway.

Subsystems (reactions, genes):
- Exchange and demand reactions: 126, 0
- Cell Envelope Biosynthesis: 109, 29
- Transport, Inner Membrane: 97, 20
- Cofactor and Prosthetic Group Biosynthesis: 93, 62
- Glycerophospholipid metabolism: 83, 4
- Nucleotide Salvage Pathway: 82, 31
- Lipopolysaccharide Biosynthesis / Recycling: 76, 29
- Transport, Outer Membrane Porin: 66, 3
- Transport: 52, 22
- Alternate Carbon Metabolism: 48, 34
- Membrane Lipid Metabolism: 30, 11
- Murein Recycling: 27, 13
- Inorganic Ion Transport and Metabolism: 26, 6
- Transport, extracellular: 24, 6
- Purine and Pyrimidine Biosynthesis: 22, 20
- Transport, Outer Membrane: 20, 6
- Oxidative Phosphorylation: 19, 17
- Arginine and proline metabolism: 18, 11
- Glycolysis / Gluconeogenesis: 18, 18
- Tyrosine, Tryptophan, and Phenylalanine Metabolism: 14, 13
- Folate Metabolism: 14, 12
- Fatty acid synthesis: 13, 3
- Murein Biosynthesis: 11, 5
- Threonine and Lysine Metabolism: 10, 8
- Energy Metabolism: 10, 12
- Methionine Metabolism: 9, 5
- Reactions with no subsystem: 9, 6
- Cysteine Metabolism: 8, 13
- Alanine and Aspartate Metabolism: 8, 8
- Glycine and Serine Metabolism: 8, 9
- Pentose phosphate pathway: 8, 9
- Nitrogen metabolism: 7, 4
- Valine, leucine and isoleucine degradation: 6, 1
- NAD Metabolism: 6, 6
- Amino Acid Metabolism: 5, 4
- Aromatic Compound degradation: 5, 0
- Histidine metabolism: 5, 4
- PHAs Metabolism: 4, 0
- Lipids: 4, 4
- Pyruvate metabolism: 4, 5
- Purine metabolism: 4, 3
- 4 hydroxyphenylacetate catabolism: 4, 1
- Fatty acid activation: 4, 2
- Fatty Acid Metabolism: 4, 0
- Glutamate metabolism: 4, 3
- Glycine, serine, alanine, and threonine metabolism: 4, 2
- Anaplerotic Reactions: 4, 4
- Nucleotides and nucleic acids: 3, 3
- Fatty Acid Degradation: 3, 3
- Nucleotide Metabolism: 3, 3
- ATP-driven transport: 3, 2
- Butanoate metabolism: 3, 2
- Citric Acid Cycle: 3, 5
- Glyoxylate and dicarboxylate metabolism: 3, 1
- Valine, leucine, and isoleucine metabolism: 3, 1
- Tyrosine metabolism: 2, 1
- Tryptophan metabolism: 2, 1
- Vitamins and Cofactor Biosynthesis: 2, 2
- Pyrimidine metabolism: 2, 2
- Riboflavin metabolism: 2, 2
- Polyprenyl Metabolism: 2, 1
- Respiratory chain: 2, 3
- Glycine, serine and threonine metabolism: 2, 3
- Glyoxylate Metabolism: 2, 0
- Methylglyoxal Metabolism: 2, 2
- Central Metabolism: 2, 1
- Oxidoreduction of electron transfer metabolites: 2, 2
- Biomass and maintenance functions: 2, 3
- TCA cycle: 2, 1
- Respiration: 2, 1
- Pentose and glucuronate interconversions: 2, 0
- Aromatic Compounds Degradation, B Ketoadipate pathway: 1, 2
- Benzoate degradation: 1, 1
- Aminosugars metabolism: 1, 0
- Nucleotides: 1, 1
- IMP Biosynthesis: 1, 1
- Ubiquinone Biosynthesis: 1, 1
- Folate biosynthesis: 1, 2
- UTP/CTP de novo Synthesis: 1, 0
- Phenylacetyl-CoA pathway: 1, 1
- Pyrimidine catabolism: 1, 1
- Iron uptake and metabolism: 1, 0
- One carbon pool by folate: 1, 2
- Putative Transporters: 1, 0
- Calvin cycle/Pentose phosphate pathway: 1, 0
- Hydrogen production: 1, 2
- Nitrite metabolism: 1, 1
- Fatty acid elongation: 1, 3
- Anaplerotic Pathway: 1, 2
- Laminarine Metabolism: 1, 1
- Fructose and mannose metabolism: 1, 1
- Terpenoid backbone biosynthesis: 1, 1
- Photosynthesis: 1, 1
- Inositol phosphate metabolism: 1, 0
- Sulfur metabolism: 1, 0
- Other: 1, 0
- Nitrate Reduction Pathway: 1, 0
- ORN transport: 1, 2
- Phenylalanine metabolism: 1, 2
- Propanoate metabolism: 1, 2
- Glycogen and sucrose metabolism: 1, 1
- Cofactor and Prosthetic Group Metabolism: 1, 4
- Aminosugar metabolism: 1, 1
- UREA CYCLE: 1, 0
- Aromatic Compounds Degradation, Toluene Pathway: 1, 0

Biomass reaction Biomass reaction: 0.000215957 10-Formyltetrahydrofolate + 0.497466 L-Alanine + 0.000215957 S-Adenosyl-L-methionine + 0.286451 L-Arginine + 0.233442 L-Asparagine + 0.233442 L-Aspartate + 52.4155 ATP + 0.00504062 Calcium + 0.00504062 Chloride + 0.000557809 Coenzyme A + 9.68419e-05 Co2+ + 0.129292 CTP + 0.000686609 Cu2+ + 0.0886878 L-Cysteine + 0.0253397 DATP + 0.0261638 DCTP + 0.0261638 DGTP + 0.0253397 DTTP + 0.000215957 Flavin adenine dinucleotide oxidized + 0.00650293 Fe2+ + 0.00756142 Fe3+ + 0.254849 L-Glutamine + 0.254849 L-Glutamate + 0.59329 Glycine + 0.208303 GTP + 47.0666 H2O + 0.0917461 L-Histidine + 0.281354 L-Isoleucine + 0.189029 Potassium + 0.436303 L-Leucine + 0.332324 L-Lysine + 0.148832 L-Methionine + 0.00840103 Magnesium + 0.000215957 5,10-Methylenetetrahydrofolate + 0.000669178 Mn2+ + 9.68419e-05 Menaquinol 8 + 0.00177318 Nicotinamide adenine dinucleotide + 0.000432883 Nicotinamide adenine dinucleotide phosphate + 0.179414 L-Phenylalanine + 0.214074 L-Proline + 0.000215957 Pyridoxal 5'-phosphate + 0.000215957 Riboflavin + 0.208977 L-Serine + 0.004201 Sulfate + 0.000215957 5,6,7,8-Tetrahydrofolate + 0.000215957 Thiamine diphosphate + 0.245675 L-Threonine + 0.0550478 L-Tryptophan + 0.133541 L-Tyrosine + 0.0968419 Undecaprenyl-diphospho-N-acetylmuramoyl-(N-acetylglucosamine)-L-ala-D-glu-meso-2,6-diaminopimeloyl-D-ala-D-ala + 0.139553 UTP + 0.409798 L-Valine + 0.000330231 Zinc => 52.2462 ADP + 52.2462 H+ + 52.242 Phosphate + 0.749462 Diphosphate